Purine synthesis in Yersinia pseudotuberculosis IP 32953
Subsystem of AGORA2 Yersinia pseudotuberculosis IP 32953, a genome-scale metabolic model of Yersinia pseudotuberculosis IP 32953, version 2.01. It holds 13 reactions and 13 genes.

reaction | equation | compartment | EC | gene rule | PMID
ADSL1r: adenylsuccinate lyase | N6-(1,2-Dicarboxyethyl)-AMP <=> AMP + Fumarate | cytosol | 4.3.2.2 | (purB [WP_002230790.1] or BZ17_RS00675) or (purB [WP_002230790.1] or BZ17_RS00675) | -
ADSL2r: adenylosuccinate lyase | (S)-2-[5-Amino-1-(5-phospho-D-ribosyl)imidazole-4-carboxamido]succinate <=> 5-Amino-1-(5-Phospho-D-ribosyl)imidazole-4-carboxamide + Fumarate | cytosol | 4.3.2.2 | (purB [WP_002230790.1] or BZ17_RS00675) or (purB [WP_002230790.1] or BZ17_RS00675) | -
AICART: Phosphoribosylaminoimidazolecarboxamide Formyltransferase | 10-Formyltetrahydrofolate + 5-Amino-1-(5-Phospho-D-ribosyl)imidazole-4-carboxamide <=> 5-Formamido-1-(5-phospho-D-ribosyl)imidazole-4-carboxamide + 5,6,7,8-Tetrahydrofolate | cytosol | 2.1.2.3 | 273123.1.469_12.peg | -
IMPC: IMP Cyclohydrolase | Water + IMP <=> 5-Formamido-1-(5-phospho-D-ribosyl)imidazole-4-carboxamide | cytosol | 2.1.2.3, 3.5.4.10 | 273123.1.469_12.peg | -
GLUPRT: Glutamine Phosphoribosyldiphosphate Amidotransferase | L-glutamine + Water + 5-Phospho-alpha-D-ribose 1-diphosphate => L-glutamate + Diphosphate + 5-Phospho-beta-D-ribosylamine | cytosol | 2.4.2.14 | 273123.1.3189.peg | -
PRAGS: phosphoribosylglycinamide synthetase | ATP + Glycine + 5-Phospho-beta-D-ribosylamine => ADP + N1-(5-Phospho-D-ribosyl)glycinamide + proton + hydrogenphosphate | cytosol | 6.3.4.13 | 273123.1.468.peg | -
GARFTi: phosphoribosylglycinamide formyltransferase, irreversible | 10-Formyltetrahydrofolate + N1-(5-Phospho-D-ribosyl)glycinamide => N2-Formyl-N1-(5-phospho-D-ribosyl)glycinamide + proton + 5,6,7,8-Tetrahydrofolate | cytosol | 2.1.2.2 | 273123.1.3405_3.peg | -
PRFGS: Phosphoribosylformylglycinamidine Synthase | ATP + N2-Formyl-N1-(5-phospho-D-ribosyl)glycinamide + L-glutamine + Water => ADP + 2-(Formamido)-N1-(5-phospho-D-ribosyl)acetamidine + L-glutamate + proton + hydrogenphosphate | cytosol | 6.3.5.3 | 273123.1.3500_5_6.peg or 273123.1.3500_5_6.peg | -
PRAIS: phosphoribosylaminoimidazole synthase | ATP + 2-(Formamido)-N1-(5-phospho-D-ribosyl)acetamidine => ADP + 5-amino-1-(5-phospho-D-ribosyl)imidazole + 2 proton + hydrogenphosphate | cytosol | 6.3.3.1 | 273123.1.3404_8.peg | -
AIRC4: Phosphoribosylaminoimidazole carboxylase | 5-amino-1-(5-phospho-D-ribosyl)imidazole + ATP + Bicarbonate => 5-amino-1-(5-phospho-D-ribosyl)imidazole-4-carboxylate + ADP + proton + hydrogenphosphate | cytosol | 4.1.1.21 | 273123.1.1314_15.peg | -
PRASCSi: phosphoribosylaminoimidazolesuccinocarboxamide synthase | 5-amino-1-(5-phospho-D-ribosyl)imidazole-4-carboxylate + L-aspartate + ATP => (S)-2-[5-Amino-1-(5-phospho-D-ribosyl)imidazole-4-carboxamido]succinate + ADP + proton + hydrogenphosphate | cytosol | 6.3.2.6 | 273123.1.3390_10.peg | -
GART: GAR transformylase-T | ATP + Formate + N1-(5-Phospho-D-ribosyl)glycinamide => ADP + N2-Formyl-N1-(5-phospho-D-ribosyl)glycinamide + proton + hydrogenphosphate | cytosol | 2.1.2.- | BZ17_RS04805 or WP_011192155.1 | -
INSK: Insosine Kinase | ATP + Inosine => ADP + proton + IMP | cytosol | 2.7.1.73 | BZ17_RS08290 | -